Nucleotide metabolism - Sinorhizobium medicae
KEGG pathway smd01232
Organism: Sinorhizobium medicae (Prokaryotes > Bacteria > Alphaproteobacteria > Sinorhizobium)
Projected from a reference pathway through KEGG orthologs, so not all of it need apply to this organism.
Class: Pathway map

[Guanine ribonucleotide biosynthesis, IMP => GDP,GTP (module M00050, complete in this genome)]
1) IMP => Xanthosine 5'-phosphate. IMP + NAD+ + H2O <=> Xanthosine 5'-phosphate + NADH + H+ (R01130, EC 1.1.1.205). Catalysed by IMP dehydrogenase: Smed_0379.
2) Xanthosine 5'-phosphate => GMP. ATP + Xanthosine 5'-phosphate + Ammonia <=> AMP + Diphosphate + GMP (R01230, EC 6.3.5.2). Catalysed by GMP synthase (glutamine-hydrolysing): Smed_2971, Smed_3517. Alternatively: ATP + Xanthosine 5'-phosphate + L-Glutamine + H2O <=> AMP + Diphosphate + GMP + L-Glutamate (R01231, EC 6.3.5.2). Catalysed by GMP synthase (glutamine-hydrolysing): Smed_2971, Smed_3517.
3) GMP <=> GDP. ATP + GMP <=> ADP + GDP (R00332, EC 2.7.4.8). Catalysed by guanylate kinase: Smed_0759.
4) GDP <=> GTP. ATP + GDP <=> ADP + GTP (R00330, EC 2.7.4.6). Catalysed by nucleoside-diphosphate kinase: Smed_0775.

[Pyrimidine ribonucleotide biosynthesis, UMP => UDP/UTP,CDP/CTP (module M00052, complete in this genome)]
1) UMP <=> UDP. ATP + UMP <=> ADP + UDP (R00158, EC 2.7.4.22). Catalysed by uridylate kinase: Smed_1133.
2) UDP <=> UTP. ATP + UDP <=> ADP + UTP (R00156, EC 2.7.4.6). Catalysed by nucleoside-diphosphate kinase: Smed_0775.
3) UTP => CTP. ATP + UTP + Ammonia <=> ADP + Orthophosphate + CTP (R00571, EC 6.3.4.2). Catalysed by CTP synthase: Smed_1069. Alternatively: ATP + UTP + L-Glutamine + H2O <=> ADP + Orthophosphate + CTP + L-Glutamate (R00573, EC 6.3.4.2). Catalysed by CTP synthase: Smed_1069.
4) CTP <=> CDP. ATP + CDP <=> ADP + CTP (R00570, EC 2.7.4.6). Catalysed by nucleoside-diphosphate kinase: Smed_0775.

[Adenine ribonucleotide degradation, AMP => Urate (module M00958, complete in this genome)]
1) AMP => IMP. Reaction R00181. No gene is listed for this step.
2) IMP => Inosine. IMP + H2O <=> Inosine + Orthophosphate (R01126, EC 3.1.3.5). Catalysed by 5'/3'-nucleotidase: Smed_1168; 5'-nucleotidase / UDP-sugar diphosphatase: Smed_2690.
3) From the substrate of step 1: AMP => Adenosine. AMP + H2O <=> Adenosine + Orthophosphate (R00183, EC 3.1.3.5). Catalysed by 5'/3'-nucleotidase: Smed_1168; 5'-nucleotidase / UDP-sugar diphosphatase: Smed_2690.
4) Adenosine => Inosine. Adenosine + H2O <=> Inosine + Ammonia (R01560, EC 3.5.4.4). Catalysed by adenosine deaminase: Smed_3344; purine-nucleoside/S-methyl-5'-thioadenosine phosphorylase / adenosine deaminase: Smed_2254.
5) Inosine <=> Hypoxanthine. Inosine + Orthophosphate <=> Hypoxanthine + alpha-D-Ribose 1-phosphate (R01863, EC 2.4.2.1). Catalysed by purine-nucleoside phosphorylase: Smed_3341; purine-nucleoside/S-methyl-5'-thioadenosine phosphorylase / adenosine deaminase: Smed_2254.
6) Hypoxanthine => Xanthine. Hypoxanthine + NAD+ + H2O <=> Xanthine + NADH + H+ (R01768, EC 1.17.1.4). Catalysed by xanthine dehydrogenase molybdenum-binding subunit: Smed_4003; xanthine dehydrogenase YagR molybdenum-binding subunit: Smed_4735, Smed_5354; xanthine dehydrogenase YagS FAD-binding subunit: Smed_4734; xanthine dehydrogenase small subunit: Smed_4499, Smed_4620; xanthine dehydrogenase large subunit: Smed_4498, Smed_4621; xanthine dehydrogenase YagT iron-sulfur-binding subunit: Smed_4733, Smed_5356.
7) Xanthine => Urate. Xanthine + NAD+ + H2O <=> Urate + NADH + H+ (R02103, EC 1.17.1.4). Catalysed by xanthine dehydrogenase molybdenum-binding subunit: Smed_4003; xanthine dehydrogenase YagR molybdenum-binding subunit: Smed_4735, Smed_5354; xanthine dehydrogenase YagS FAD-binding subunit: Smed_4734; xanthine dehydrogenase small subunit: Smed_4499, Smed_4620; xanthine dehydrogenase large subunit: Smed_4498, Smed_4621; xanthine dehydrogenase YagT iron-sulfur-binding subunit: Smed_4733, Smed_5356.

[Adenine ribonucleotide biosynthesis, IMP => ADP,ATP (module M00049, complete in this genome)]
1) IMP => N6-(1,2-Dicarboxyethyl)-AMP. GTP + IMP + L-Aspartate <=> GDP + Orthophosphate + N6-(1,2-Dicarboxyethyl)-AMP (R01135, EC 6.3.4.4). Catalysed by adenylosuccinate synthase: Smed_2616.
2) N6-(1,2-Dicarboxyethyl)-AMP => AMP. N6-(1,2-Dicarboxyethyl)-AMP <=> Fumarate + AMP (R01083, EC 4.3.2.2). Catalysed by adenylosuccinate lyase: Smed_1492.
3) AMP <=> ADP. ATP + AMP <=> 2 ADP (R00127, EC 2.7.4.3). Catalysed by adenylate kinase: Smed_1007.
4) ADP <=> ATP. ATP + NDP <=> ADP + Nucleoside triphosphate (R00331, EC 2.7.4.6). Catalysed by nucleoside-diphosphate kinase: Smed_0775.

[Guanine ribonucleotide degradation, GMP => Urate (module M00959, complete in this genome)]
1) GMP => Guanosine. GMP + H2O <=> Guanosine + Orthophosphate (R01227, EC 3.1.3.5). Catalysed by 5'/3'-nucleotidase: Smed_1168; 5'-nucleotidase / UDP-sugar diphosphatase: Smed_2690.
2) Guanosine <=> Guanine. Guanosine + Orthophosphate <=> Guanine + alpha-D-Ribose 1-phosphate (R02147, EC 2.4.2.1). Catalysed by purine-nucleoside phosphorylase: Smed_3341; purine-nucleoside/S-methyl-5'-thioadenosine phosphorylase / adenosine deaminase: Smed_2254.
3) Guanine => Xanthine. Guanine + H2O <=> Xanthine + Ammonia (R01676, EC 3.5.4.3). Catalysed by guanine deaminase: Smed_4494, Smed_4625.
4) Xanthine => Urate. Reaction R02103 (Smed_4003, Smed_4735, Smed_5354, Smed_4734, Smed_4499, Smed_4620, Smed_4498, Smed_4621, Smed_4733, Smed_5356), as in step 7 of module M00958.

[Deoxyribonucleotide biosynthesis, ADP/GDP/CDP/UDP => dATP/dGTP/dCTP/dUTP (module M00053, partly present)]
1) ADP => dADP. dADP + Thioredoxin disulfide + H2O <=> Thioredoxin + ADP (R02017, EC 1.17.4.1). Catalysed by ribonucleoside-diphosphate reductase alpha chain: Smed_1233.
2) dADP <=> dATP. ATP + dADP <=> ADP + dATP (R01137, EC 2.7.4.6). Catalysed by nucleoside-diphosphate kinase: Smed_0775.
3) New starting compound: GDP => dGDP. dGDP + Thioredoxin disulfide + H2O <=> GDP + Thioredoxin (R02019, EC 1.17.4.1). Catalysed by ribonucleoside-diphosphate reductase alpha chain: Smed_1233.
4) dGDP <=> dGTP. ATP + dGDP <=> ADP + dGTP (R01857, EC 2.7.4.6). Catalysed by nucleoside-diphosphate kinase: Smed_0775.
5) New starting compound: CDP => dCDP. dCDP + Thioredoxin disulfide + H2O <=> Thioredoxin + CDP (R02024, EC 1.17.4.1). Catalysed by ribonucleoside-diphosphate reductase alpha chain: Smed_1233.
6) dCDP <=> dCTP. ATP + dCDP <=> ADP + dCTP (R02326, EC 2.7.4.6). Catalysed by nucleoside-diphosphate kinase: Smed_0775.
7) New starting compound: UDP <=> dUDP. dUDP + Thioredoxin disulfide + H2O <=> Thioredoxin + UDP (R02018, EC 1.17.4.1). Catalysed by ribonucleoside-diphosphate reductase alpha chain: Smed_1233.
8) dUDP <=> dUTP. ATP + dUDP <=> ADP + dUTP (R02331, EC 2.7.4.6). Catalysed by nucleoside-diphosphate kinase: Smed_0775.

[Pyrimidine deoxyribonucleotide biosynthesis, UDP => dTTP (module M00938, partly present)]
1) UDP <=> dUDP. Reaction R02018 (Smed_1233), as in step 7 of module M00053.
2) dUDP <=> dUTP. Reaction R02331 (Smed_0775), as in step 8 of module M00053.
3) dUTP => dUMP. dUTP + H2O <=> dUMP + Diphosphate (R02100, EC 3.6.1.23). Catalysed by dUTP diphosphatase: Smed_3554.
4) dUMP => dTMP. dUMP + 5,10-Methylenetetrahydrofolate <=> Dihydrofolate + dTMP (R02101, EC 2.1.1.45). Catalysed by thymidylate synthase: Smed_2021.
5) dTMP => dTDP. ATP + dTMP <=> ADP + dTDP (R02094, EC 2.7.4.9). Catalysed by dTMP kinase: Smed_1292.
6) dTDP <=> dTTP. ATP + dTDP <=> ADP + dTTP (R02093, EC 2.7.4.6). Catalysed by nucleoside-diphosphate kinase: Smed_0775.

[Further reactions]
* AMP => Adenine. AMP + H2O <=> Adenine + D-Ribose 5-phosphate (R00182, EC 3.2.2.4). Catalysed by AMP nucleosidase: Smed_0658.
* Adenine <=> AMP. AMP + Diphosphate <=> Adenine + 5-Phospho-alpha-D-ribose 1-diphosphate (R00190, EC 2.4.2.7). Catalysed by adenine phosphoribosyltransferase: Smed_2270.
* Adenine => Hypoxanthine. Adenine + H2O <=> Hypoxanthine + Ammonia (R01244, EC 3.5.4.2). Catalysed by adenine deaminase: Smed_2318, Smed_4610, Smed_5275, Smed_5277.
* Hypoxanthine => IMP. IMP + Diphosphate <=> Hypoxanthine + 5-Phospho-alpha-D-ribose 1-diphosphate (R01132, EC 2.4.2.8). Catalysed by hypoxanthine phosphoribosyltransferase: Smed_2541.
* dGTP => Deoxyguanosine. dGTP + H2O <=> Deoxyguanosine + Triphosphate (R01856, EC 3.1.5.1). Catalysed by dGTPase: Smed_1157.
* dGMP => Deoxyguanosine. dGMP + H2O <=> Deoxyguanosine + Orthophosphate (R01968, EC 3.1.3.5, 3.1.3.89). Catalysed by 5'/3'-nucleotidase: Smed_1168; 5'-nucleotidase: Smed_0705; 5'-nucleotidase / UDP-sugar diphosphatase: Smed_2690.
* Deoxyguanosine <=> Guanine. Deoxyguanosine + Orthophosphate <=> Guanine + 2-Deoxy-D-ribose 1-phosphate (R01969, EC 2.4.2.1). Catalysed by purine-nucleoside phosphorylase: Smed_3341.
* Guanine => GMP. GMP + Diphosphate <=> Guanine + 5-Phospho-alpha-D-ribose 1-diphosphate (R01229, EC 2.4.2.22, 2.4.2.8). Catalysed by hypoxanthine phosphoribosyltransferase: Smed_2541; xanthine phosphoribosyltransferase: Smed_1386.
* dGMP <=> dGDP. ATP + dGMP <=> ADP + dGDP (R02090, EC 2.7.4.8). Catalysed by guanylate kinase: Smed_0759.
* Cytosine => Uracil. Cytosine + H2O <=> Uracil + Ammonia (R00974, EC 3.5.4.1). Catalysed by cytosine/creatinine deaminase: Smed_4007, Smed_5333.
* Uracil => UMP. UMP + Diphosphate <=> Uracil + 5-Phospho-alpha-D-ribose 1-diphosphate (R00966, EC 2.4.2.9). Catalysed by uracil phosphoribosyltransferase: Smed_3343.
* UMP => Uridine. UMP + H2O <=> Uridine + Orthophosphate (R00963, EC 3.1.3.5). Catalysed by 5'/3'-nucleotidase: Smed_1168; 5'-nucleotidase / UDP-sugar diphosphatase: Smed_2690.
* CMP => Cytidine. CMP + H2O <=> Cytidine + Orthophosphate (R00511, EC 3.1.3.5). Catalysed by 5'/3'-nucleotidase: Smed_1168; 5'-nucleotidase / UDP-sugar diphosphatase: Smed_2690.
* CMP <=> CDP. ATP + CMP <=> ADP + CDP (R00512, EC 2.7.4.25). Catalysed by CMP/dCMP kinase: Smed_3457.
* Cytidine => Uridine. Cytidine + H2O <=> Uridine + Ammonia (R01878, EC 3.5.4.5). Catalysed by cytidine deaminase: Smed_3340.
* dUMP => dUDP. ATP + dUMP <=> ADP + dUDP (R02098, EC 2.7.4.9). Catalysed by dTMP kinase: Smed_1292.
* dUMP => Deoxyuridine. dUMP + H2O <=> Deoxyuridine + Orthophosphate (R02102, EC 3.1.3.5, 3.1.3.89). Catalysed by 5'/3'-nucleotidase: Smed_1168; 5'-nucleotidase: Smed_0705; 5'-nucleotidase / UDP-sugar diphosphatase: Smed_2690.
* dCMP => Deoxycytidine. dCMP + H2O <=> Deoxycytidine + Orthophosphate (R01664, EC 3.1.3.5, 3.1.3.89). Catalysed by 5'/3'-nucleotidase: Smed_1168; 5'-nucleotidase: Smed_0705; 5'-nucleotidase / UDP-sugar diphosphatase: Smed_2690.
* dCMP <=> dCDP. ATP + dCMP <=> ADP + dCDP (R01665, EC 2.7.4.25). Catalysed by CMP/dCMP kinase: Smed_3457.
* Deoxycytidine => Deoxyuridine. Deoxycytidine + H2O <=> Deoxyuridine + Ammonia (R02485, EC 3.5.4.5). Catalysed by cytidine deaminase: Smed_3340.
* dCTP => dUTP. dCTP + H2O <=> dUTP + Ammonia (R02325, EC 3.5.4.13). Catalysed by dCTP deaminase: Smed_0134.
* dTMP => Thymidine. dTMP + H2O <=> Thymidine + Orthophosphate (R01569, EC 3.1.3.5, 3.1.3.89). Catalysed by 5'/3'-nucleotidase: Smed_1168; 5'-nucleotidase: Smed_0705; 5'-nucleotidase / UDP-sugar diphosphatase: Smed_2690.
* Thymidine <=> Thymine. Thymidine + Orthophosphate <=> Thymine + 2-Deoxy-D-ribose 1-phosphate (R01570, EC 2.4.2.4). Catalysed by thymidine phosphorylase: Smed_3342.
* dTTP => dTMP. dTTP + H2O <=> dTMP + Diphosphate (R11323, EC 3.6.1.9, 3.6.1.-). Catalysed by nucleoside triphosphate diphosphatase: Smed_1097; nucleoside triphosphate pyrophosphatase: Smed_0212, Smed_3210.
* Adenosine <=> Adenine. Adenosine + Orthophosphate <=> Adenine + alpha-D-Ribose 1-phosphate (R01561, EC 2.4.2.1). Catalysed by purine-nucleoside phosphorylase: Smed_3341; purine-nucleoside/S-methyl-5'-thioadenosine phosphorylase / adenosine deaminase: Smed_2254.
* Xanthine => Xanthosine 5'-phosphate. Xanthosine 5'-phosphate + Diphosphate <=> Xanthine + 5-Phospho-alpha-D-ribose 1-diphosphate (R02142, EC 2.4.2.22, 2.4.2.8). Catalysed by hypoxanthine phosphoribosyltransferase: Smed_2541; xanthine phosphoribosyltransferase: Smed_1386.
* Xanthosine 5'-phosphate => Xanthosine. Xanthosine 5'-phosphate + H2O <=> Xanthosine + Orthophosphate (R02719, EC 3.1.3.5). Catalysed by 5'/3'-nucleotidase: Smed_1168; 5'-nucleotidase / UDP-sugar diphosphatase: Smed_2690.
* Xanthosine <=> Xanthine. Xanthosine + Orthophosphate <=> Xanthine + alpha-D-Ribose 1-phosphate (R02297, EC 2.4.2.1). Catalysed by purine-nucleoside phosphorylase: Smed_3341.
* ATP => AMP. ATP + H2O <=> AMP + Diphosphate (R00087, EC 3.6.1.9). Catalysed by nucleoside triphosphate diphosphatase: Smed_1097.
* GTP => GMP. GTP + H2O <=> GMP + Diphosphate (R00426, EC 3.6.1.9). Catalysed by nucleoside triphosphate diphosphatase: Smed_1097.
* UTP => UMP. UTP + H2O <=> UMP + Diphosphate (R00662, EC 3.6.1.9, 3.6.1.-). Catalysed by nucleoside triphosphate diphosphatase: Smed_1097; nucleoside triphosphate pyrophosphatase: Smed_0212, Smed_3210.
* CTP => CMP. CTP + H2O <=> CMP + Diphosphate (R00515, EC 3.6.1.9, 3.6.1.-). Catalysed by nucleoside triphosphate diphosphatase: Smed_1097; nucleoside triphosphate pyrophosphatase: Smed_0212, Smed_3210.
* XTP => Xanthosine 5'-phosphate. XTP + H2O <=> Xanthosine 5'-phosphate + Diphosphate (R02720, EC 3.6.1.66). Catalysed by XTP/dITP diphosphohydrolase: Smed_0008.
* dIDP <=> dITP. ATP + dIDP <=> ADP + dITP (R03530, EC 2.7.4.6). Catalysed by nucleoside-diphosphate kinase: Smed_0775.
* dITP => 2'-Deoxyinosine 5'-phosphate. dITP + H2O <=> 2'-Deoxyinosine 5'-phosphate + Diphosphate (R03531, EC 3.6.1.66). Catalysed by XTP/dITP diphosphohydrolase: Smed_0008.
* 2'-Deoxyinosine 5'-phosphate => Deoxyinosine. 2'-Deoxyinosine 5'-phosphate + H2O <=> Deoxyinosine + Orthophosphate (R12958, EC 3.1.3.5, 3.1.3.89). Catalysed by 5'/3'-nucleotidase: Smed_1168; 5'-nucleotidase: Smed_0705; 5'-nucleotidase / UDP-sugar diphosphatase: Smed_2690.
* Deoxyinosine <=> Hypoxanthine. Deoxyinosine + Orthophosphate <=> Hypoxanthine + 2-Deoxy-D-ribose 1-phosphate (R02748, EC 2.4.2.1). Catalysed by purine-nucleoside phosphorylase: Smed_3341.
* IDP <=> ITP. ATP + IDP <=> ADP + ITP (R00722, EC 2.7.4.6). Catalysed by nucleoside-diphosphate kinase: Smed_0775.
* dAMP <=> dADP. ATP + dAMP <=> ADP + dADP (R01547, EC 2.7.4.3). Catalysed by adenylate kinase: Smed_1007.
* dAMP => Deoxyadenosine. dAMP + H2O <=> Deoxyadenosine + Orthophosphate (R02088, EC 3.1.3.5, 3.1.3.89). Catalysed by 5'/3'-nucleotidase: Smed_1168; 5'-nucleotidase: Smed_0705; 5'-nucleotidase / UDP-sugar diphosphatase: Smed_2690.
* Deoxyadenosine => Deoxyinosine. Deoxyadenosine + H2O <=> Deoxyinosine + Ammonia (R02556, EC 3.5.4.4). Catalysed by adenosine deaminase: Smed_3344.
* Deoxyadenosine <=> Adenine. Deoxyadenosine + Orthophosphate <=> Adenine + 2-Deoxy-D-ribose 1-phosphate (R02557, EC 2.4.2.1). Catalysed by purine-nucleoside phosphorylase: Smed_3341.

[Modules complete in this genome]
* Adenine ribonucleotide biosynthesis, IMP => ADP,ATP (M00049)
* Guanine ribonucleotide biosynthesis, IMP => GDP,GTP (M00050)
* Pyrimidine ribonucleotide biosynthesis, UMP => UDP/UTP,CDP/CTP (M00052)
* Guanine ribonucleotide degradation, GMP => Urate (M00959)
* Adenine ribonucleotide degradation, AMP => Urate (M00958)
